KBase model GCF_000196535.1: Exchange and demand reactions
Organism: Mobiluncus curtisii ATCC 43063
67 reactions.

Boundary reactions, extracellular space, leaves the system: CO2; Gly-Gln; Vitamin B12r; L-Arginine; Gly-Tyr; Gly-Phe; Ornithine; Amylotriose; Glycerol-3-phosphate; ala-L-asp-L; Gly-Cys; Thyminose; ala-L-glu-L; Gly-Leu; Nitrate; Thiamin; D-Methionine; L-Isoleucine; Hg2+; gly-glu-L; met-L-ala-L; Maltose; Nitrite; HYXN; L-methionine R-oxide; Ala-His; Gly-Met; L-Leucine; Cys-Gly; Maltohexaose; ala-L-Thr-L; D-Ribose; L-Valine; Cd2+; Ala-Gln; Cbl; L-alanylglycine; Ala-Leu; gly-pro-L; L-Methionine S-oxide; L-Glutamate; gly-asp-L; PPi; Vitamin B12; Pb; gly-asn-L; L-Methionine; L-Proline.
Boundary reactions, extracellular space, both ways: Co2+; Zn2+; Mg; Mn2+; fe3; D-Glucose; NH3; Na+; Phosphate; Ca2+; Cl-; K+; O2; H+; H2O; Cu2+; Sulfate.
Boundary reactions, cytosol, leaves the system: glycogen(n-1); Biomass.